AGORA2 Salmonella enterica subsp enterica serovar Newport str CVM 33953: Steroid metabolism
Organism: Salmonella enterica subsp enterica serovar Newport str CVM 33953
4 reactions and 6 genes.

1. 3alpha,7alpha,24-trihydroxy-5beta-cholestanoyl-CoA oxidoreductase (NAD)
   25(S)-trihydroxycoprostanoyl-CoA + NAD+ <-> 3a,7a-Dihydroxy-5b-24-oxocholestanoyl-CoA + H+ + NADH  (cytosol)
   Genes: SEEN953_RS46365 or SEEN953_RS39590

2. cholesterol ester acylhydrolase
   H2O + cholesterol ester <-> R total 2 position + cholesterol + H+  (cytosol)
   Genes: WP_000210990.1

3. 11-Deoxycorticosterone ketol-isomerase
   11-deoxycorticosterone <-> 20-Hydroxy-3-oxopregn-4-en-21-al  (cytosol)
   Genes: WP_000724126.1 or SEEN953_RS25730

4. Steryl-Sulfatase, EC 3.1.6.2
   3beta-hydroxyandrost-5-en-17-one 3-sulfate(1-) + H2O -> 3beta-hydroxyandrost-5-en-17-one + H+ + sulfate  (cytosol)
   Genes: SEEN953_RS45565

Genes: SEEN953_RS46365, SEEN953_RS39590, WP_000210990.1, WP_000724126.1, SEEN953_RS25730, SEEN953_RS45565